Microbial metabolism in diverse environments - Mycoplasmopsis gallopavonis
KEGG pathway mgal01120
Organism: Mycoplasmopsis gallopavonis (Prokaryotes > Bacteria > Mycoplasmatota > Mycoplasmopsis)
The steps and any description are KEGG's general ones. This genome's genes are matched to them by orthology.
Class: Pathway map

[Reductive pentose phosphate cycle (Calvin cycle) (module M00165, partly present)]
1. CO2 + D-Ribulose 1,5-bisphosphate <=> 3-Phospho-D-glycerate. Reaction R00024. No gene is listed for this step.
2. 3-Phospho-D-glycerate <=> 3-Phospho-D-glyceroyl phosphate. ATP + 3-Phospho-D-glycerate <=> ADP + 3-Phospho-D-glyceroyl phosphate (R01512, EC 2.7.2.3). Catalysed by phosphoglycerate kinase: pgk (NCTC10186_00340).
3. 3-Phospho-D-glyceroyl phosphate <=> D-Glyceraldehyde 3-phosphate. D-Glyceraldehyde 3-phosphate + Orthophosphate + NAD+ <=> 3-Phospho-D-glyceroyl phosphate + NADH + H+ (R01061, EC 1.2.1.12). Catalysed by glyceraldehyde 3-phosphate dehydrogenase (phosphorylating): gap (NCTC10186_00257).
4. D-Glyceraldehyde 3-phosphate <=> Glycerone phosphate (R01015, EC 5.3.1.1). Catalysed by triosephosphate isomerase (TIM): tpiA (NCTC10186_00621).
5. D-Glyceraldehyde 3-phosphate + Glycerone phosphate <=> D-Fructose 1,6-bisphosphate. D-Fructose 1,6-bisphosphate <=> Glycerone phosphate + D-Glyceraldehyde 3-phosphate (R01068, EC 4.1.2.13). Catalysed by fructose-bisphosphate aldolase, class II: fba (NCTC10186_00273).
6. D-Fructose 1,6-bisphosphate <=> D-Fructose 6-phosphate. Reaction R00762. No gene is listed for this step.
7. D-Fructose 6-phosphate + D-Glyceraldehyde 3-phosphate <=> D-Erythrose 4-phosphate + D-Xylulose 5-phosphate. Reaction R01067. No gene is listed for this step.
8. D-Erythrose 4-phosphate + Glycerone phosphate <=> Sedoheptulose 1,7-bisphosphate. Sedoheptulose 1,7-bisphosphate <=> Glycerone phosphate + D-Erythrose 4-phosphate (R01829, EC 4.1.2.13). Catalysed by fructose-bisphosphate aldolase, class II: fba.
9. From the product of step 7: D-Erythrose 4-phosphate + D-Fructose 6-phosphate <=> Sedoheptulose 7-phosphate + D-Glyceraldehyde 3-phosphate. Reaction R08575. No gene is listed for this step.
10. From the product of step 8: Sedoheptulose 1,7-bisphosphate <=> Sedoheptulose 7-phosphate. Reaction R01845. No gene is listed for this step.
11. Sedoheptulose 7-phosphate + D-Glyceraldehyde 3-phosphate <=> D-Ribose 5-phosphate + D-Xylulose 5-phosphate. Reaction R01641. No gene is listed for this step.
12. D-Ribose 5-phosphate <=> D-Ribulose 5-phosphate (R01056, EC 5.3.1.6). Catalysed by ribose 5-phosphate isomerase B: MCYN0787 (NCTC10186_00551).
13. From the product of step 11: D-Xylulose 5-phosphate <=> D-Ribulose 5-phosphate. D-Ribulose 5-phosphate <=> D-Xylulose 5-phosphate (R01529, EC 5.1.3.1). Catalysed by ribulose-phosphate 3-epimerase: alsE (NCTC10186_00685).
14. D-Ribulose 5-phosphate <=> D-Ribulose 1,5-bisphosphate. Reaction R01523. No gene is listed for this step.

[Ascorbate degradation, ascorbate => D-xylulose-5P (module M00550, partly present)]
1. Ascorbate <=> L-Ascorbate 6-phosphate. Protein N(pi)-phospho-L-histidine + Ascorbate <=> Protein histidine + L-Ascorbate 6-phosphate (R07671, EC 2.7.1.194). Catalysed by ascorbate PTS system EIIA or EIIAB component: ulaC (NCTC10186_00566); ascorbate PTS system EIIB component: ulaB (NCTC10186_00567); ascorbate PTS system EIIC component: ulaA (NCTC10186_00568).
2. L-Ascorbate 6-phosphate <=> 3-Dehydro-L-gulonate 6-phosphate. Reaction R07677. No gene is listed for this step.
3. 3-Dehydro-L-gulonate 6-phosphate <=> L-Xylulose 5-phosphate. 3-Dehydro-L-gulonate 6-phosphate + H+ <=> L-Xylulose 5-phosphate + CO2 (R07125, EC 4.1.1.85). Catalysed by 3-dehydro-L-gulonate-6-phosphate decarboxylase: ulaD (NCTC10186_00565).
4. L-Xylulose 5-phosphate <=> L-Ribulose 5-phosphate. L-Ribulose 5-phosphate <=> L-Xylulose 5-phosphate (R03244, EC 5.1.3.22). Catalysed by L-ribulose-5-phosphate 3-epimerase: ulaE (NCTC10186_00564).
5. L-Ribulose 5-phosphate <=> D-Xylulose 5-phosphate (R05850, EC 5.1.3.4). Catalysed by L-ribulose-5-phosphate 4-epimerase: araD (NCTC10186_00563).

[Further reactions]
- Glycine <=> L-Serine. 5,10-Methylenetetrahydrofolate + Glycine + H2O <=> Tetrahydrofolate + L-Serine (R00945, EC 2.1.2.1). Catalysed by glycine hydroxymethyltransferase: MCYN0465 (NCTC10186_00211).
- 2-Phospho-D-glycerate <=> Phosphoenolpyruvate. 2-Phospho-D-glycerate <=> Phosphoenolpyruvate + H2O (R00658, EC 4.2.1.11). Catalysed by enolase 1/2/3: eno (NCTC10186_00061).
- D-Fructose 6-phosphate <=> alpha-D-Glucose 6-phosphate. alpha-D-Glucose 6-phosphate <=> D-Fructose 6-phosphate (R13199, EC 5.3.1.9). Catalysed by glucose-6-phosphate isomerase: pgi (NCTC10186_00758).
- alpha-D-Glucose 6-phosphate <=> beta-D-Glucose 6-phosphate (R02739, EC 5.3.1.9). Catalysed by glucose-6-phosphate isomerase: pgi.
- Acetate <=> Acetyl phosphate. ATP + Acetate <=> ADP + Acetyl phosphate (R00315, EC 2.7.2.1). Catalysed by acetate kinase: ackA (NCTC10186_00387).
- 10-Formyltetrahydrofolate <=> 5,10-Methenyltetrahydrofolate. 5,10-Methenyltetrahydrofolate + H2O <=> 10-Formyltetrahydrofolate + H+ (R01655, EC 3.5.4.9). Catalysed by methylenetetrahydrofolate dehydrogenase (NADP+) / methenyltetrahydrofolate cyclohydrolase: MCYN0549 (NCTC10186_00156), folD (NCTC10186_00157).
- 5,10-Methenyltetrahydrofolate <=> 5,10-Methylenetetrahydrofolate. 5,10-Methylenetetrahydrofolate + NADP+ <=> 5,10-Methenyltetrahydrofolate + NADPH (R01220, EC 1.5.1.5). Catalysed by methylenetetrahydrofolate dehydrogenase (NADP+) / methenyltetrahydrofolate cyclohydrolase: MCYN0549, folD.
- D-Fructose 6-phosphate <=> D-Fructose 1,6-bisphosphate. ATP + D-Fructose 6-phosphate <=> ADP + D-Fructose 1,6-bisphosphate (R00756, EC 2.7.1.11). Catalysed by 6-phosphofructokinase 1: pfkA (NCTC10186_00158).
- Acetaldehyde <=> Acetate. Acetaldehyde + NAD+ + H2O <=> Acetate + NADH + H+ (R00710, EC 1.2.1.3). Catalysed by aldehyde dehydrogenase (NAD+): calB (NCTC10186_00559).
- Pyruvate <=> Phosphoenolpyruvate. ATP + Pyruvate <=> ADP + Phosphoenolpyruvate (R00200, EC 2.7.1.40). Catalysed by pyruvate kinase: pyk (NCTC10186_00384).
- D-Fructose 6-phosphate <=> D-Erythrose 4-phosphate. D-Fructose 6-phosphate + Orthophosphate <=> Acetyl phosphate + D-Erythrose 4-phosphate + H2O (R00761, EC 4.1.2.22). Catalysed by xylulose-5-phosphate/fructose-6-phosphate phosphoketolase: xpkA_1 (NCTC10186_00017), xpkA_2 (NCTC10186_00478).
- D-Ribose 5-phosphate <=> 5-Phospho-alpha-D-ribose 1-diphosphate. ATP + D-Ribose 5-phosphate <=> AMP + 5-Phospho-alpha-D-ribose 1-diphosphate (R01049, EC 2.7.6.1). Catalysed by ribose-phosphate pyrophosphokinase: MCYN0105 (NCTC10186_00048).
- L-Serine <=> 5,10-Methylenetetrahydromethanopterin. L-Serine + 5,6,7,8-Tetrahydromethanopterin <=> 5,10-Methylenetetrahydromethanopterin + Glycine + H2O (R09099, EC 2.1.2.1). Catalysed by glycine hydroxymethyltransferase: MCYN0465.
- 2-Phospho-D-glycerate <=> 3-Phospho-D-glycerate (R01518, EC 5.4.2.12). Catalysed by 2,3-bisphosphoglycerate-independent phosphoglycerate mutase: pgam (NCTC10186_00358).
- alpha-D-Glucose 6-phosphate <=> beta-D-Fructose 6-phosphate (R02740, EC 5.3.1.9). Catalysed by glucose-6-phosphate isomerase: pgi.
- 3'-Phosphoadenylyl sulfate <=> Adenylyl sulfate. 3'-Phosphoadenylyl sulfate + H2O <=> Adenylyl sulfate + Orthophosphate (R00508, EC 3.1.3.7). Catalysed by bifunctional oligoribonuclease and PAP phosphatase NrnA: nrnA_2 (NCTC10186_00789), nrnA_3 (NCTC10186_00790).
- (R)-Lactate <=> Pyruvate. (R)-Lactate + NAD+ <=> Pyruvate + NADH + H+ (R00704, EC 1.1.1.28). Catalysed by D-lactate dehydrogenase: ldhA2 (NCTC10186_00389).
- D-Fructose 1-phosphate <=> Glycerone phosphate. D-Fructose 1-phosphate <=> Glycerone phosphate + D-Glyceraldehyde (R02568, EC 4.1.2.13). Catalysed by fructose-bisphosphate aldolase, class II: fba.
- beta-D-Glucose <=> beta-D-Glucose 6-phosphate. ATP + beta-D-Glucose <=> ADP + beta-D-Glucose 6-phosphate (R01600, EC 2.7.1.2). Catalysed by glucokinase: nanK (NCTC10186_00609).
- alpha-D-Glucose <=> alpha-D-Glucose 6-phosphate. ATP + alpha-D-Glucose <=> ADP + alpha-D-Glucose 6-phosphate (R01786, EC 2.7.1.2). Catalysed by glucokinase: nanK.
- D-Allose 6-phosphate <=> D-Allulose 6-phosphate (R09030, EC 5.3.1.6). Catalysed by ribose 5-phosphate isomerase B: MCYN0787.
- Chloroacetaldehyde <=> Chloroacetic acid. Chloroacetaldehyde + NAD+ + H2O <=> Chloroacetic acid + NADH + H+ (R05286, EC 1.2.1.3). Catalysed by aldehyde dehydrogenase (NAD+): calB.
- trans-3-Chloroallyl aldehyde <=> trans-3-Chloroacrylic acid. trans-3-Chloroallyl aldehyde + H2O <=> trans-3-Chloroacrylic acid + 2 H+ (R05237, EC 1.2.1.3). Catalysed by aldehyde dehydrogenase (NAD+): calB.
- cis-3-Chloroallyl aldehyde <=> cis-3-Chloroacrylic acid. cis-3-Chloroallyl aldehyde + H2O <=> cis-3-Chloroacrylic acid + 2 H+ (R05238, EC 1.2.1.3). Catalysed by aldehyde dehydrogenase (NAD+): calB.
